Cardiolipin Biosynthesis CL(18:4(6Z,9Z,12Z,15Z)/18:4(6Z,9Z,12Z,15Z)/20:2(11Z,14Z)/18:4(6Z,9Z,12Z,15Z)) (SMP0220126)

Organism: Homo sapiens
Category: Metabolite Pathway / Metabolic

Summary:
Cardiolipin (CL) is an important component of the inner mitochondrial membrane where it constitutes about 20% of the total lipid composition. It is essential for the optimal function of numerous enzymes that are involved in mitochondrial energy metabolism (Wikipedia). Cardiolipin biosynthesis occurs mainly in the mitochondria, but there also exists an alternative synthesis route for CDP-diacylglycerol that takes place in the endoplasmic reticulum. This second route may supplement this pathway. All membrane-localized enzymes are coloured dark green in the image. First, dihydroxyacetone phosphate (or glycerone phosphate) from glycolysis is used by the cytosolic enzyme glycerol-3-phosphate dehydrogenase [NAD(+)] to synthesize sn-glycerol 3-phosphate. Second, the mitochondrial outer membrane enzyme glycerol-3-phosphate acyltransferase esterifies an acyl-group to the sn-1 position of sn-glycerol 3-phosphate to form 1-acyl-sn-glycerol 3-phosphate (lysophosphatidic acid or LPA). Third, the enzyme 1-acyl-sn-glycerol-3-phosphate acyltransferase converts LPA into phosphatidic acid (PA or 1,2-diacyl-sn-glycerol 3-phosphate) by esterifying an acyl-group to the sn-2 position of the glycerol backbone. PA is then transferred to the inner mitochondrial membrane to continue cardiolipin synthesis. Fourth, magnesium-dependent phosphatidate cytidylyltransferase catalyzes the conversion of PA into CDP-diacylglycerol. Fifth, CDP-diacylglycerol--glycerol-3-phosphate 3-phosphatidyltransferase synthesizes phosphatidylglycerophosphate (PGP). Sixth, phosphatidylglycerophosphatase and protein-tyrosine phosphatase dephosphorylates PGP to form phosphatidylglycerol (PG). Last, cardiolipin synthase catalyzes the synthesis of cardiolipin by transferring a phosphatidyl group from a second CDP-diacylglycerol to PG. It requires a divalent metal cation cofactor.

Reactions among these elements:
1. Dihydroxyacetone phosphate + NADH => Glycerol 3-phosphate + NAD; enzyme: Glycerol-3-phosphate dehydrogenase [NAD(+)], cytoplasmic (GPD1)
2. Stearidonoyl-CoA + Glycerol 3-phosphate => Coenzyme A + LysoPA(18:4(6Z,9Z,12Z,15Z)/0:0); enzyme: Glycerol-3-phosphate acyltransferase (GPAM)
3. LysoPA(18:4(6Z,9Z,12Z,15Z)/0:0) + Stearidonoyl-CoA => Coenzyme A + PA(18:4(6Z,9Z,12Z,15Z)/18:4(6Z,9Z,12Z,15Z)); enzyme: 1-Acyl-sn-glycerol-3-phosphate acyltransferase epsilon

Proteins:
Glycerol-3-phosphate dehydrogenase [NAD(+)], cytoplasmic (GPD1, P21695); 1-Acyl-sn-glycerol-3-phosphate acyltransferase epsilon (AGPAT5, Q9NUQ2); Phosphatidate cytidylyltransferase 2 (CDS2, O95674); CDP-diacylglycerol--glycerol-3-phosphate 3-phosphatidyltransferase, mitochondrial (PGS1, Q32NB8); Phosphatidylglycerophosphatase and protein-tyrosine phosphatase 1 (PTPMT1, Q8WUK0); Cardiolipin synthase (CRLS1, Q9UJA2); Glycerol-3-phosphate acyltransferase

Genes in the diagram:
GPAM

Metabolites:
Coenzyme A; Cytidine monophosphate; Cytidine triphosphate; Dihydroxyacetone phosphate; Glycerol 3-phosphate; Hydrogen Ion; LysoPA(18:4(6Z,9Z,12Z,15Z)/0:0); NAD; NADH; PA(18:4(6Z,9Z,12Z,15Z)/18:4(6Z,9Z,12Z,15Z)); PG(16:0/16:0); Phosphate; Pyrophosphate; Stearidonoyl-CoA; Water

References:
PMID 16678169, PMID 21173190, PMID 22409430, PMID 16460752, PMID 24549054, PMID 7772607, PMID 14702039, PMID 17974005